# Cardiolipin Biosynthesis CL(20:2(11Z,14Z)/18:2(9Z,12Z)/22:6(4Z,7Z,10Z,13Z,16Z,19Z)/16:1(9Z)) (SMP0324612)

Organism: Mus musculus
Category: Metabolite Pathway / Metabolic

## Reactions among these elements
1. Dihydroxyacetone phosphate + NADH => Glycerol 3-phosphate + NAD; catalysed by Glycerol-3-phosphate dehydrogenase [NAD(+)], cytoplasmic (Gpd1)
2. Eicosadienoyl-CoA + Glycerol 3-phosphate => Coenzyme A + LysoPA(20:2(11Z,14Z)/0:0); catalysed by Glycerol-3-phosphate acyltransferase (Gpam)
3. LysoPA(20:2(11Z,14Z)/0:0) + Linoleoyl-CoA => PA(20:2(11Z,14Z)/18:2(9Z,12Z)) + Coenzyme A; catalysed by 1-Acyl-sn-glycerol-3-phosphate acyltransferase epsilon (Agpat5)
4. Cytidine triphosphate + PA(20:2(11Z,14Z)/18:2(9Z,12Z)) => Pyrophosphate + CDP-DG(20:2(11Z,14Z)/18:2(9Z,12Z)); catalysed by Phosphatidate cytidylyltransferase 2 (Cds2)
5. CDP-DG(20:2(11Z,14Z)/18:2(9Z,12Z)) + Glycerol 3-phosphate => PGP(20:2(11Z,14Z)/18:2(9Z,12Z)) + Cytidine monophosphate; catalysed by CDP-diacylglycerol--glycerol-3-phosphate 3-phosphatidyltransferase, mitochondrial (Pgs1)

## Proteins
Glycerol-3-phosphate dehydrogenase [NAD(+)], cytoplasmic (Gpd1, P13707); Glycerol-3-phosphate dehydrogenase [NAD(+)], cytoplasmic (Gpd1, Q5DTS5); 1-Acyl-sn-glycerol-3-phosphate acyltransferase epsilon (Agpat5, Q9D1E8); 1-acyl-sn-glycerol-3-phosphate acyltransferase epsilon (Agpat5, Q8CGN6); Phosphatidate cytidylyltransferase 2 (Cds2, Q99L43); Phosphatidate cytidylyltransferase 2 (Cds2, Q6NSU1); CDP-diacylglycerol--glycerol-3-phosphate 3-phosphatidyltransferase, mitochondrial (Pgs1, Q8BHF7); CDP-diacylglycerol--glycerol-3-phosphate 3-phosphatidyltransferase, mitochondrial (Pgs1, Q8R4R7); Phosphatidylglycerophosphatase and protein-tyrosine phosphatase 1 (Ptpmt1, Q66GT5); Phosphatidylglycerophosphatase and protein-tyrosine phosphatase 1 (Ptpmt1, Q9D622); Glycerol-3-phosphate acyltransferase; Cardiolipin synthase

## Genes in the diagram
Gpam, Crls1

## Metabolites
CDP-DG(20:2(11Z,14Z)/18:2(9Z,12Z)); CDP-DG(22:6(4Z,7Z,10Z,13Z,16Z,19Z)/16:1(9Z)); Coenzyme A; Cytidine monophosphate; Cytidine triphosphate; Dihydroxyacetone phosphate; Eicosadienoyl-CoA; Glycerol 3-phosphate; Hydrogen Ion; Linoleoyl-CoA; LysoPA(20:2(11Z,14Z)/0:0); NAD; NADH; PA(20:2(11Z,14Z)/18:2(9Z,12Z)); PG(16:0/16:0); PGP(20:2(11Z,14Z)/18:2(9Z,12Z)); Phosphate; Pyrophosphate; Water

## Summary
Cardiolipin (CL) is an important component of the inner mitochondrial membrane where it constitutes about 20% of the total lipid composition. It is essential for the optimal function of numerous enzymes that are involved in mitochondrial energy metabolism (Wikipedia). Cardiolipin biosynthesis occurs mainly in the mitochondria, but there also exists an alternative synthesis route for CDP-diacylglycerol that takes place in the endoplasmic reticulum. This second route may supplement this pathway. All membrane-localized enzymes are coloured dark green in the image. First, dihydroxyacetone phosphate (or glycerone phosphate) from glycolysis is used by the cytosolic enzyme glycerol-3-phosphate dehydrogenase [NAD(+)] to synthesize sn-glycerol 3-phosphate. Second, the mitochondrial outer membrane enzyme glycerol-3-phosphate acyltransferase esterifies an acyl-group to the sn-1 position of sn-glycerol 3-phosphate to form 1-acyl-sn-glycerol 3-phosphate (lysophosphatidic acid or LPA). Third, the enzyme 1-acyl-sn-glycerol-3-phosphate acyltransferase converts LPA into phosphatidic acid (PA or 1,2-diacyl-sn-glycerol 3-phosphate) by esterifying an acyl-group to the sn-2 position of the glycerol backbone. PA is then transferred to the inner mitochondrial membrane to continue cardiolipin synthesis. Fourth, magnesium-dependent phosphatidate cytidylyltransferase catalyzes the conversion of PA into CDP-diacylglycerol. Fifth, CDP-diacylglycerol--glycerol-3-phosphate 3-phosphatidyltransferase synthesizes phosphatidylglycerophosphate (PGP). Sixth, phosphatidylglycerophosphatase and protein-tyrosine phosphatase dephosphorylates PGP to form phosphatidylglycerol (PG). Last, cardiolipin synthase catalyzes the synthesis of cardiolipin by transferring a phosphatidyl group from a second CDP-diacylglycerol to PG. It requires a divalent metal cation cofactor.

## References
PMID 3027100, PMID 3755721, PMID 3015943, PMID 1721057, PMID 16682971, PMID 16141072